pyruvate fermentation to (S)-acetoin in an organism or community that the file does not name
Subsystem of CC (cumbof/muODE), a genome-scale metabolic model of an organism or community that the file does not name. It holds 8 reactions and 3 genes.

1. Acetoin:NAD+ oxidoreductase (rxn01685_c0), EC 1.1.1.303
   NAD + ACTN ⇌ H+ + NADH + DTYL  (cytosol)
   Genes: CP102277_1_1134

2. pyruvate:pyruvate acetaldehydetransferase (decarboxylating) (rxn00003_c0), EC 2.2.1.6
   H+ + 2 Pyruvate → CO2 + ALCTT  (cytosol)
   Genes: CP102277_1_1042 or CP102277_1_1962

3. 2-Acetolactate pyruvate-lyase (carboxylating) (rxn02185_c0), EC 2.2.1.6
   ALCTT + TPP ⇌ Pyruvate + 2-Hydroxyethyl-ThPP  (cytosol)
   Genes: CP102277_1_1042 or CP102277_1_1962

4. pyruvate:thiamin diphosphate acetaldehydetransferase (decarboxylating) (rxn00011_c0), EC 2.2.1.6
   H+ + Pyruvate + TPP → CO2 + 2-Hydroxyethyl-ThPP  (cytosol)
   Genes: CP102277_1_1042 or CP102277_1_1962

5. (S)-2-Aceto-2-hydroxybutanoate pyruvate-lyase (carboxylating) (rxn03194_c0), EC 2.2.1.6
   2-Hydroxyethyl-ThPP + 2-Oxobutyrate ⇌ TPP + 2-Aceto-2-hydroxybutanoate  (cytosol)
   Genes: CP102277_1_1042 or CP102277_1_1962

6. (S)-2-Acetolactate pyruvate-lyase (carboxylating) (rxn15491_c0), EC 2.2.1.6
   TPP + (2S)-2-hydroxy-2-methyl-3-oxobutanoate ⇌ Pyruvate + 2-Hydroxyethyl-ThPP  (cytosol)
   Genes: CP102277_1_1042 or CP102277_1_1962

7. pyruvate:2-oxobutanoate acetaldehydetransferase (decarboxylating) (rxn08043_c0), EC 2.2.1.6
   H+ + Pyruvate + 2-Oxobutyrate → CO2 + 2-Aceto-2-hydroxybutanoate  (cytosol)
   Genes: CP102277_1_1042 or CP102277_1_1962

8. pyruvate:pyruvate acetaldehydetransferase (decarboxylating) (rxn15021_c0), EC 2.2.1.6
   H+ + 2 Pyruvate → CO2 + (2S)-2-hydroxy-2-methyl-3-oxobutanoate  (cytosol)
   Genes: CP102277_1_1042 or CP102277_1_1962

Genes: CP102277_1_1042, CP102277_1_1962, CP102277_1_1134